One subsystem of Pseudomonas putida KT2440 (brsynth/rptools), a genome-scale metabolic model of Pseudomonas putida KT2440: 18 reactions and 15 genes.

1. R229F3CB3, EC 4.1.1.77
   H(+) + 2-Oxo-5-methyl-cis-muconate → CO2 + 2-Hydroxy-cis-hex-2,4-dienoate  (cytoplasm)
   Genes: pWW0_091

2. R7F7137EA, EC 4.2.1.132, 4.2.1.80
   2-Hydroxy-cis-hex-2,4-dienoate + H2O → 4-hydroxy-2-oxohexanoate  (cytoplasm)
   Genes: pWW0_094

3. RFE0DE465, EC 4.1.2.n4, 4.1.3.39, 4.1.3.43
   4-hydroxy-2-oxohexanoate → pyruvate + 1-propanal  (cytoplasm)
   Genes: pWW0_092

4. R26A76961, EC 5.3.2.6
   2-Oxo-5-methyl-cis-muconate ⇌ 2-hydroxy-5-methyl-cis,cis-muconic acid  (cytoplasm)
   Genes: pWW0_090

5. R350A65C9, EC 1.14.13.-
   H(+) + NADH + m-xylene + O2 → H2O + 3-methylbenzyl alcohol + NAD(+)  (cytoplasm)
   Genes: pWW0_129 and pWW0_130

6. R15A1E157, EC 1.1.1.21, 1.1.1.90
   3-methylbenzyl alcohol + NAD(+) → H(+) + NADH + m-tolualdehyde  (cytoplasm)
   Genes: pWW0_128

7. R576FBE11, EC 1.3.1.67
   (1R,6S)-1,6-dihydroxy-4-methylcyclohexa-2,4-diene-1-carboxylate + NAD(+) → NADH + CO2 + 4-methylcatechol  (cytoplasm)
   Genes: pWW0_099

8. RA5D476C6, EC 1.13.11.2
   O2 + 4-methylcatechol → H(+) + 2-hydroxy-5-methyl-cis,cis-muconic semialdehyde  (cytoplasm)
   Genes: pWW0_097

9. R6E88E032, EC 3.7.1.9
   H2O + 2-hydroxy-5-methyl-cis,cis-muconic semialdehyde → H(+) + 2-Hydroxy-cis-hex-2,4-dienoate + formate  (cytoplasm)
   Genes: pWW0_095

10. RD4B4034D, EC 1.2.1.32, 1.2.1.85
   H2O + 2-hydroxy-5-methyl-cis,cis-muconic semialdehyde + NAD(+) → 2 H(+) + NADH + 2-hydroxy-5-methyl-cis,cis-muconic acid  (cytoplasm)
   Genes: pWW0_096

11. R60B0BE3, EC 1.2.1.10
   CoA + acetaldehyde + NAD(+) ⇌ H(+) + NADH + acetyl-CoA  (cytoplasm)
   Genes: pWW0_093

12. R66FEE826, EC 1.1.1.21, 1.1.1.90
   4-methylbenzyl alcohol + NAD(+) → H(+) + NADH + p-tolualdehyde  (cytoplasm)
   Genes: pWW0_128

13. RC611900, EC 1.3.1.-
   NAD(+) + 1,6-dihydroxy-5-methylcyclohexa-2,4-dienecarboxylate → NADH + 3-methylcatechol + CO2  (cytoplasm)
   Genes: pWW0_099

14. R4763B165, EC 1.13.11.-, 1.13.11.2, 1.13.11.39
   3-methylcatechol + O2 → H(+) + 2-Hydroxy-6-keto-2,4-heptadienoate  (cytoplasm)
   Genes: pWW0_097

15. R719F61A0, EC 1.14.13.-
   H(+) + NADH + p-xylene + O2 → H2O + 4-methylbenzyl alcohol + NAD(+)  (cytoplasm)
   Genes: pWW0_129 and pWW0_130

16. RB15B2B28, EC 1.14.12.-, 1.14.12.10
   H(+) + NADH + p-toluate + O2 → (1R,6S)-1,6-dihydroxy-4-methylcyclohexa-2,4-diene-1-carboxylate + NAD(+)  (cytoplasm)
   Genes: pWW0_100 and pWW0_101 and pWW0_102

17. RD7925F25, EC 1.14.12.-, 1.14.12.10
   H(+) + NADH + O2 + m-toluic acid → NAD(+) + 1,6-dihydroxy-5-methylcyclohexa-2,4-dienecarboxylate  (cytoplasm)
   Genes: pWW0_100 and pWW0_101 and pWW0_102

18. RD7F35508, EC 4.1.2.n4, 4.1.3.39
   4-hydroxy-2-oxopentanoate → pyruvate + acetaldehyde  (cytoplasm)
   Genes: pWW0_092

Subsystem: kegg:Xylene degradation